One subsystem of SRR9220141.asm1 (Gibbons-Lab/2021_microbiome_course_data), a genome-scale metabolic model of an organism or community that the file does not name: 21 reactions and 23 genes.
The model file names no subsystems; reactions are grouped by the subsystem or pathway that their identifiers have in BiGG, VMH, KEGG or MetaCyc, so a group may be only a fragment of its pathway.

- H2O + O-Phospho-4-hydroxy-L-threonine => 4-Hydroxy-L-threonine + Phosphate in the cytosol. 4-Hydroxy-L-threonine synthase, encoded by k141_160_18.
- 4-(cytidine 5'-diphospho)-2-C-methyl-D-erythritol + ATP => 2-phospho-4-(cytidine 5'-diphospho)-2-C-methyl-D-erythritol + ADP + H+ in the cytosol. 4-(cytidine 5'-diphospho)-2-C-methyl-D-erythritol kinase, encoded by k141_55_15.
- ATP + Dephospho-CoA => ADP + CoA + H+ in the cytosol. Dephospho-CoA kinase, encoded by k141_140_49.
- ATP + GTP => AMP + Guanosine 3'-diphosphate 5'-triphosphate + H+ in the cytosol. ATP:GTP 3'-diphosphotransferase (EC 2.7.6.5), encoded by k141_10_13 or k141_125_16 or k141_25_23.
- 4-Methyl-5-(2-hydroxyethyl)-thiazole + ATP => 4-Methyl-5-(2-phosphoethyl)-thiazole + ADP + H+ in the cytosol. Hydroxyethylthiazole kinase, no gene assigned.
- 4-Amino-5-hydroxymethyl-2-methylpyrimidine + ATP => 4-Amino-2-methyl-5-phosphomethylpyrimidine + ADP + H+ in the cytosol. Hydroxymethylpyrimidine kinase (ATP), encoded by k141_42_137.
- ATP + H+ + Lipoate => Lipoyl-AMP + Diphosphate in the cytosol. Lipoate-ATP adenylate transferase, encoded by k141_122_12.
- ATP + R Mevalonate => R 5 Phosphomevalonate + ADP + H+ in the cytosol. Mevalonate kinase (atp), encoded by k141_103_22.
- ATP + NAD+ => ADP + NADP+ + H+ in the cytosol. NAD kinase, encoded by k141_25_24.
- H2O + NMN => Phosphate + N Ribosylnicotinamide in the cytosol. Nicotinamide ribonucleotide phosphohydrolase, encoded by k141_20_45.
- Phosphate + N Ribosylnicotinamide <=> Nicotinamide + Alpha-D-Ribose 1-phosphate + H+ in the cytosol. Purine-nucleoside phosphorylase, encoded by k141_182_14.
- Nicotinate D-ribonucleoside + Phosphate <=> Nicotinate + Alpha-D-Ribose 1-phosphate + H+ in the cytosol. Nucleotide phosphatase, encoded by k141_182_14.
- ATP + Pyridoxal => ADP + Pyridoxal 5'-phosphate + H+ in the cytosol. Pyridoxal kinase, encoded by k141_42_137.
- ATP + Riboflavin C17H20N4O6 => ADP + FMN C17H19N4O9P + H+ in the cytosol. Riboflavin kinase, encoded by k141_94_16.
- ATP + FMN C17H19N4O9P + H+ => FAD + Diphosphate in the cytosol. FMN adenylyltransferase, encoded by k141_94_16.
- Fe2+ + Staphyloferrin A <=> Iron bound extracellular staphyloferrin A in the extracellular space. Staphyloferrin A Mediated Iron Acquisition, encoded by k141_121_6 and k141_121_8.
- Fe2+ + Staphyloferrin B <=> Iron bound extracellular staphyloferrin B in the extracellular space. Staphyloferrin B Mediated Iron Acquisition, encoded by k141_121_6 and k141_121_8.
- 2 Superoxide anion + 2 H+ => Hydrogen peroxide + O2 in the cytosol. Superoxide dismutase, encoded by k141_60_11.
- Hydrogen peroxide + Reduced thioredoxin => 2 H2O + Oxidized thioredoxin in the cytosol. Hydrogen peroxide reductase (thioredoxin) (EC 1.11.1.15, 1.11.1.16), encoded by k141_120_1 or k141_128_48 or (k141_120_1 and k141_128_48) or (k141_124_56 and k141_124_57) or (k141_124_56 and k141_124_57 and k141_128_48).
- ATP + L-Cysteine + 1-deoxy-D-xylulose 5-phosphate + L-Tyrosine => 4-Hydroxy-benzyl alcohol + 4-Methyl-5-(2-phosphoethyl)-thiazole + L-Alanine + AMP + CO2 + H2O + Diphosphate + H+ in the cytosol. Thiazole phosphate synthesis, encoded by k141_148_57 or k141_16_13.
- ATP + Thiamin => AMP + Thiamine diphosphate + H+ in the cytosol. Thiamine diphosphokinase, encoded by k141_55_39.

Subsystem: Cofactor and Prosthetic Group Metabolism